One subsystem of 16bestgem Ectocarpus sp6 SP, a genome-scale metabolic model of Ectocarpus: 8 reactions and 3 genes.

1. 6-phytase
   phytate + H2O → D-myo-inositol (1,2,3,4,5)-pentakisphosphate + phosphate  (cytosol)
   Genes: (Ecto_sp6_S_contig112_1553_1) or (Ecto_sp6_S_contig29_8623_1) or (Ecto_sp6_S_contig58_14410_1)

2. RXN-7301
   D-myo-inositol (1,2,3,4,5)-pentakisphosphate + H2O → D-myo-inositol (1,2,3,4) tetrakisphosphate + phosphate  (cytosol)
   Genes: (Ecto_sp6_S_contig112_1553_1) or (Ecto_sp6_S_contig29_8623_1) or (Ecto_sp6_S_contig58_14410_1)

3. RXN-7302
   D-myo-inositol (1,2,3,4) tetrakisphosphate + H2O → D-myo-inositol (1,2,3) trisphosphate + phosphate  (cytosol)
   Genes: (Ecto_sp6_S_contig29_8623_1) or (Ecto_sp6_S_contig112_1553_1) or (Ecto_sp6_S_contig58_14410_1)

4. RXN-7250
   D-myo-inositol (1,2,3) trisphosphate + H2O → D-myo-inositol (1,2) bisphosphate + phosphate  (cytosol)
   Genes: (Ecto_sp6_S_contig112_1553_1) or (Ecto_sp6_S_contig29_8623_1) or (Ecto_sp6_S_contig58_14410_1)

5. RXN-7246
   D-myo-inositol (1,2) bisphosphate + H2O → 1D-myo-inositol 2-monophosphate + phosphate  (cytosol)
   Genes: (Ecto_sp6_S_contig29_8623_1) or (Ecto_sp6_S_contig112_1553_1) or (Ecto_sp6_S_contig58_14410_1)

6. RXN-7303
   D-myo-inositol (1,2,3,4) tetrakisphosphate + H2O → D-myo-inositol (2,3,4) trisphosphate + phosphate  (cytosol)
   Genes: (Ecto_sp6_S_contig29_8623_1) or (Ecto_sp6_S_contig112_1553_1) or (Ecto_sp6_S_contig58_14410_1)

7. RXN-7304
   D-myo-inositol (2,3,4) trisphosphate + H2O → D-myo-inositol (2,4) bisphosphate + phosphate  (cytosol)
   Genes: (Ecto_sp6_S_contig29_8623_1) or (Ecto_sp6_S_contig112_1553_1) or (Ecto_sp6_S_contig58_14410_1)

8. RXN-7305
   D-myo-inositol (2,4) bisphosphate + H2O → 1D-myo-inositol 2-monophosphate + phosphate  (cytosol)
   Genes: (Ecto_sp6_S_contig29_8623_1) or (Ecto_sp6_S_contig112_1553_1) or (Ecto_sp6_S_contig58_14410_1)

Genes: Ecto_sp6_S_contig112_1553_1, Ecto_sp6_S_contig29_8623_1, Ecto_sp6_S_contig58_14410_1

Subsystem: phytate degradation II